Pathway: Biosynthesis of secondary metabolites - Allobosea sp. NBC_00550 (part 2 of 2)
KEGG pathway bow01110
Organism: Allobosea sp. NBC_00550 (Prokaryotes > Bacteria > Alphaproteobacteria > Allobosea)
Projected from a reference pathway through KEGG orthologs, so not all of it need apply to this organism.
Only part of this genome's gene assignments is listed here.

## Further reactions
- N-(5-Phospho-D-ribosyl)anthranilate <=> 1-(2-Carboxyphenylamino)-1-deoxy-D-ribulose 5-phosphate (R03509, EC 5.3.1.24). Catalysed by phosphoribosylanthranilate isomerase: NWE53_20250.
- 1-(2-Carboxyphenylamino)-1-deoxy-D-ribulose 5-phosphate <=> Indoleglycerol phosphate. 1-(2-Carboxyphenylamino)-1-deoxy-D-ribulose 5-phosphate <=> Indoleglycerol phosphate + CO2 + H2O (R03508, EC 4.1.1.48). Catalysed by indole-3-glycerol phosphate synthase: trpC (NWE53_06495).
- Indoleglycerol phosphate <=> L-Tryptophan. L-Serine + Indoleglycerol phosphate <=> L-Tryptophan + D-Glyceraldehyde 3-phosphate + H2O (R02722, EC 4.2.1.20). Catalysed by tryptophan synthase alpha chain: trpA.
- L-Homoserine <=> O-Phospho-L-homoserine. ATP + L-Homoserine <=> ADP + O-Phospho-L-homoserine (R01771, EC 2.7.1.39). Catalysed by homoserine kinase type II: NWE53_26135.
- O-Phospho-L-homoserine <=> L-Threonine. O-Phospho-L-homoserine + H2O <=> L-Threonine + Orthophosphate (R01466, EC 4.2.3.1). Catalysed by threonine synthase: thrC (NWE53_26195).
- Phenylpyruvate <=> L-Phenylalanine. L-Phenylalanine + 2-Oxoglutarate <=> Phenylpyruvate + L-Glutamate (R00694, EC 2.6.1.1, 2.6.1.9). Catalysed by aspartate aminotransferase: NWE53_10685; histidinol-phosphate aminotransferase: hisC.
- L-Arogenate <=> L-Tyrosine. L-Arogenate + NAD+ <=> L-Tyrosine + CO2 + NADH + H+ (R00732, EC 1.3.1.43). Catalysed by cyclohexadieny/prephenate dehydrogenase: NWE53_25365.
- L-Glutamate + L-Cysteine => gamma-L-Glutamyl-L-cysteine. ATP + L-Glutamate + L-Cysteine <=> ADP + Orthophosphate + gamma-L-Glutamyl-L-cysteine (R00894, EC 6.3.2.2). Catalysed by glutamate---cysteine ligase: NWE53_26090.
- Acyl-carrier protein + Malonyl-CoA <=> Malonyl-[acyl-carrier protein]. Malonyl-CoA + Acyl-carrier protein <=> CoA + Malonyl-[acyl-carrier protein] (R01626, EC 2.3.1.39). Catalysed by [acyl-carrier-protein] S-malonyltransferase: fabD (NWE53_06755).
- Acetyl-CoA <=> Malonyl-CoA. ATP + Acetyl-CoA + HCO3- <=> ADP + Orthophosphate + Malonyl-CoA (R00742, EC 6.4.1.2). Catalysed by acetyl-CoA carboxylase, biotin carboxylase subunit: accC (NWE53_04705); acetyl-CoA carboxylase carboxyl transferase subunit beta: accD (NWE53_02895), accD (NWE53_20895); acetyl-CoA carboxylase biotin carboxyl carrier protein: accB (NWE53_04710).
- Malonyl-CoA <=> Dodecanoyl-[acyl-carrier protein]. Malonyl-CoA + Acetyl-CoA <=> Dodecanoyl-[acyl-carrier protein] (R11671). Catalysed by 3-oxoacyl-[acyl-carrier protein] reductase: NWE53_18730; enoyl-[acyl-carrier protein] reductase I: fabI (NWE53_13320), fabI (NWE53_18560), fabI (NWE53_22840), fabI (NWE53_24550); [acyl-carrier-protein] S-malonyltransferase: fabD.
- L-Aspartate <=> Oxaloacetate. L-Aspartate + 2-Oxoglutarate <=> Oxaloacetate + L-Glutamate (R00355, EC 2.6.1.1). Catalysed by aspartate aminotransferase: NWE53_10685.
- Oxaloacetate <=> Phosphoenolpyruvate. ATP + Oxaloacetate <=> ADP + Phosphoenolpyruvate + CO2 (R00341, EC 4.1.1.49). Catalysed by phosphoenolpyruvate carboxykinase (ATP): NWE53_23160.
- Phosphoenolpyruvate + Glycerone <=> Pyruvate + Glycerone phosphate (R01012, EC 2.7.1.121). Catalysed by phosphoenolpyruvate---glycerone phosphotransferase subunit DhaK: dhaK (NWE53_07610).
- Pyruvate <=> Phosphoenolpyruvate. ATP + Pyruvate <=> ADP + Phosphoenolpyruvate (R00200, EC 2.7.1.40). Catalysed by pyruvate kinase: pyk (NWE53_16165).
- Pyruvate <=> Acetyl-CoA. Pyruvate + CoA + NAD+ <=> Acetyl-CoA + CO2 + NADH + H+ (R00209, EC 1.2.1.104). Catalysed by pyruvate dehydrogenase E1 component subunit alpha: pdhA (NWE53_05955); dihydrolipoyl dehydrogenase: lpdA; pyruvate dehydrogenase E2 component (dihydrolipoyllysine-residue acetyltransferase): NWE53_05965.
- Dopamine <=> 3,4-Dihydroxyphenylacetaldehyde. Dopamine + H2O + Oxygen <=> 3,4-Dihydroxyphenylacetaldehyde + Ammonia + Hydrogen peroxide (R04300, EC 1.4.3.4). Catalysed by monoamine oxidase: NWE53_08865.
- L-Tyrosine <=> 3-(4-Hydroxyphenyl)pyruvate. L-Tyrosine + 2-Oxoglutarate <=> 3-(4-Hydroxyphenyl)pyruvate + L-Glutamate (R00734, EC 2.6.1.1, 2.6.1.9). Catalysed by aspartate aminotransferase: NWE53_10685; histidinol-phosphate aminotransferase: hisC.
- Dimethylallyl diphosphate <=> tRNA containing 6-isopentenyladenosine. Dimethylallyl diphosphate + tRNA adenine <=> Diphosphate + tRNA containing 6-isopentenyladenosine (R01122, EC 2.5.1.75). Catalysed by tRNA dimethylallyltransferase: miaA (NWE53_09700).
- Dimethylallyl diphosphate <=> 1-Hydroxy-2-methyl-2-butenyl 4-diphosphate. Dimethylallyl diphosphate + 2 Oxidized ferredoxin + H2O <=> 1-Hydroxy-2-methyl-2-butenyl 4-diphosphate + 2 Reduced ferredoxin + 2 H+ (R08210, EC 1.17.7.4). Catalysed by 4-hydroxy-3-methylbut-2-en-1-yl diphosphate reductase: ispH.
- 2-Oxoglutarate <=> Succinyl-CoA. 2-Oxoglutarate + CoA + NAD+ <=> Succinyl-CoA + CO2 + NADH + H+ (R08549, EC 1.2.1.105). Catalysed by dihydrolipoyl dehydrogenase: lpdA; 2-oxoglutarate dehydrogenase E2 component (dihydrolipoamide succinyltransferase): odhB (NWE53_14030).
- L-Glutamate <=> 2-Oxoglutarate. 2 L-Glutamate + NADP+ <=> L-Glutamine + 2-Oxoglutarate + NADPH + H+ (R00114, EC 1.4.1.13). Catalysed by glutamate synthase (NADPH) large chain: gltB (NWE53_14485).
- L-Glutamate <=> L-Glutamyl 5-phosphate. ATP + L-Glutamate <=> ADP + L-Glutamyl 5-phosphate (R00239, EC 2.7.2.11). Catalysed by glutamate 5-kinase: proB (NWE53_21505).
- L-Glutamate <=> N-Acetyl-L-glutamate. Acetyl-CoA + L-Glutamate <=> CoA + N-Acetyl-L-glutamate (R00259, EC 2.3.1.1). Catalysed by glutamate N-acetyltransferase / amino-acid N-acetyltransferase: argJ (NWE53_17585).
- N-Acetyl-L-glutamate <=> N-Acetyl-L-glutamate 5-phosphate. ATP + N-Acetyl-L-glutamate <=> ADP + N-Acetyl-L-glutamate 5-phosphate (R02649, EC 2.7.2.8). Catalysed by acetylglutamate kinase: argB (NWE53_19790).
- Uroporphyrinogen I <=> Coproporphyrinogen I. Uroporphyrinogen I <=> Coproporphyrinogen I + 4 CO2 (R04972, EC 4.1.1.37). Catalysed by uroporphyrinogen decarboxylase: hemE.
- Heme <=> Heme O. Heme + H2O + trans,trans-Farnesyl diphosphate <=> Heme O + Diphosphate (R07411, EC 2.5.1.141). Catalysed by heme o synthase: NWE53_26225.
- 3-Phospho-D-glycerate <=> 3-Phosphonooxypyruvate. 3-Phospho-D-glycerate + NAD+ <=> 3-Phosphonooxypyruvate + NADH + H+ (R01513, EC 1.1.1.95). Catalysed by D-3-phosphoglycerate dehydrogenase / 2-oxoglutarate reductase: serA (NWE53_14215), serA (NWE53_17440).
- L-Serine <=> Pyruvate. L-Serine <=> Pyruvate + Ammonia (R00220, EC 4.3.1.19). Catalysed by threonine dehydratase: NWE53_02465, NWE53_22375.
- L-Serine <=> O-Phospho-L-serine. O-Phospho-L-serine + H2O <=> L-Serine + Orthophosphate (R00582, EC 3.1.3.3). Catalysed by phosphoserine phosphatase: serB (NWE53_09705).
- O-Phospho-L-serine <=> 3-Phosphonooxypyruvate. O-Phospho-L-serine + 2-Oxoglutarate <=> 3-Phosphonooxypyruvate + L-Glutamate (R04173, EC 2.6.1.52). Catalysed by phosphoserine aminotransferase: NWE53_14210.
- L-Cystathionine <=> L-Homocysteine. L-Cystathionine + H2O <=> L-Homocysteine + Ammonia + Pyruvate (R01286, EC 4.4.1.13). Catalysed by cysteine-S-conjugate beta-lyase: metC (NWE53_03650), metC (NWE53_07015).
- L-Homocysteine <=> L-Methionine. 5-Methyltetrahydrofolate + L-Homocysteine <=> Tetrahydrofolate + L-Methionine (R00946, EC 2.1.1.13). Catalysed by 5-methyltetrahydrofolate--homocysteine methyltransferase: metH (NWE53_10220).
- 2-(2'-Methylthio)ethylmalic acid <=> 3-(2'-Methylthio)ethylmalic acid (R08620, EC 4.2.1.170). Catalysed by 3-isopropylmalate/(R)-2-methylmalate dehydratase large subunit: leuC.
- 2-Oxo-5-methylthiopentanoic acid <=> Homomethionine. 2-Oxo-5-methylthiopentanoic acid + L-Amino acid <=> Homomethionine + 2-Oxo acid (R08622, EC 2.6.1.-). Catalysed by branched-chain amino acid aminotransferase: NWE53_11050.
- 2-Phospho-D-glycerate <=> Phosphoenolpyruvate. 2-Phospho-D-glycerate <=> Phosphoenolpyruvate + H2O (R00658, EC 4.2.1.11). Catalysed by enolase 1/2/3: eno (NWE53_03745).
- 2-Phospho-D-glycerate <=> 3-Phospho-D-glycerate (R01518, EC 5.4.2.12). Catalysed by 2,3-bisphosphoglycerate-independent phosphoglycerate mutase: gpmI (NWE53_13475).
- Ammonia <=> L-Glutamine. L-Glutamine + H2O <=> L-Glutamate + Ammonia (R00256, EC 3.5.1.2, 6.3.5.5). Catalysed by carbamoyl-phosphate synthase large subunit: carB; carbamoyl-phosphate synthase small subunit: carA; phosphoribosylformylglycinamidine synthase subunit PurQ / glutaminase: purQ (NWE53_18665).
- L-Proline <=> (S)-1-Pyrroline-5-carboxylate. L-Proline + Quinone <=> (S)-1-Pyrroline-5-carboxylate + Hydroquinone (R01253, EC 1.5.5.2). Catalysed by RHH-type transcriptional regulator, proline utilization regulon repressor / proline dehydrogenase / delta 1-pyrroline-5-carboxylate dehydrogenase: putA (NWE53_21820).
- ATP + Glycerol <=> ADP + sn-Glycerol 3-phosphate (R00847, EC 2.7.1.30). Catalysed by glycerol kinase: glpK (NWE53_04675).
- Phosphatidylethanolamine <=> Phosphatidyl-N-methylethanolamine. S-Adenosyl-L-methionine + Phosphatidylethanolamine <=> S-Adenosyl-L-homocysteine + Phosphatidyl-N-methylethanolamine (R02056, EC 2.1.1.17). Catalysed by phosphatidylethanolamine/phosphatidyl-N-methylethanolamine N-methyltransferase: NWE53_11825.
- Phosphatidyl-N-methylethanolamine <=> Phosphatidyl-N-dimethylethanolamine. S-Adenosyl-L-methionine + Phosphatidyl-N-methylethanolamine <=> S-Adenosyl-L-homocysteine + Phosphatidyl-N-dimethylethanolamine (R03424, EC 2.1.1.71). Catalysed by phosphatidylethanolamine/phosphatidyl-N-methylethanolamine N-methyltransferase: NWE53_11825.
- Phosphatidyl-N-dimethylethanolamine <=> Phosphatidylcholine. S-Adenosyl-L-methionine + Phosphatidyl-N-dimethylethanolamine <=> S-Adenosyl-L-homocysteine + Phosphatidylcholine (R01320, EC 2.1.1.71). Catalysed by phosphatidylethanolamine/phosphatidyl-N-methylethanolamine N-methyltransferase: NWE53_11825.
- ADP <=> ATP. ATP + NDP <=> ADP + Nucleoside triphosphate (R00331, EC 2.7.4.6). Catalysed by nucleoside-diphosphate kinase: ndk (NWE53_03590).
- N-Acetyl-L-glutamate 5-semialdehyde <=> N-Acetyl-L-glutamate 5-phosphate. N-Acetyl-L-glutamate 5-semialdehyde + Orthophosphate + NADP+ <=> N-Acetyl-L-glutamate 5-phosphate + NADPH + H+ (R03443, EC 1.2.1.38). Catalysed by N-acetyl-gamma-glutamyl-phosphate reductase: argC (NWE53_02765).
- L-Ornithine <=> Putrescine. L-Ornithine <=> Putrescine + CO2 (R00670, EC 4.1.1.17). Catalysed by ornithine decarboxylase: NWE53_17405.
- sn-Glycerol 3-phosphate <=> Glycerone phosphate. sn-Glycerol 3-phosphate + NAD+ <=> Glycerone phosphate + NADH + H+ (R00842, EC 1.1.1.94). Catalysed by glycerol-3-phosphate dehydrogenase (NAD(P)+): NWE53_15430.
- sn-Glycerol 3-phosphate <=> Glycerone phosphate. sn-Glycerol 3-phosphate + NADP+ <=> Glycerone phosphate + NADPH + H+ (R00844, EC 1.1.1.94). Catalysed by glycerol-3-phosphate dehydrogenase (NAD(P)+): NWE53_15430.
- sn-Glycerol 3-phosphate <=> Glycerone phosphate. sn-Glycerol 3-phosphate + FAD <=> Glycerone phosphate + FADH2 (R00848, EC 1.1.5.3). Catalysed by glycerol-3-phosphate dehydrogenase: glpD (NWE53_08000).
- sn-Glycerol 3-phosphate <=> 1-Acyl-sn-glycerol 3-phosphate. Acyl phosphate + sn-Glycerol 3-phosphate <=> 1-Acyl-sn-glycerol 3-phosphate + Orthophosphate (R12241, EC 2.3.1.275). Catalysed by acyl phosphate:glycerol-3-phosphate acyltransferase: plsY (NWE53_03475).
- D-Ribulose 5-phosphate <=> D-Xylulose 5-phosphate (R01529, EC 5.1.3.1). Catalysed by ribulose-phosphate 3-epimerase: rpe (NWE53_08830).
- 2-Polyprenyl-6-methoxy-1,4-benzoquinone <=> 2-Polyprenyl-3-methyl-6-methoxy-1,4-benzoquinone. 2-Polyprenyl-6-methoxy-1,4-benzoquinone + S-Adenosyl-L-methionine <=> 2-Polyprenyl-3-methyl-6-methoxy-1,4-benzoquinone + S-Adenosyl-L-homocysteine (R08774). Catalysed by demethylmenaquinone methyltransferase / 2-methoxy-6-polyprenyl-1,4-benzoquinol methylase: ubiE.
- D-Fructose 1,6-bisphosphate <=> Glycerone phosphate + D-Glyceraldehyde 3-phosphate (R01068, EC 4.1.2.13). Catalysed by fructose-bisphosphate aldolase, class II: fba (NWE53_13685).
- D-Glyceraldehyde 3-phosphate <=> Glycerone phosphate (R01015, EC 5.3.1.1). Catalysed by triosephosphate isomerase (TIM): tpiA (NWE53_05700).
- D-Glyceraldehyde 3-phosphate <=> 3-Phospho-D-glyceroyl phosphate. D-Glyceraldehyde 3-phosphate + Orthophosphate + NAD+ <=> 3-Phospho-D-glyceroyl phosphate + NADH + H+ (R01061, EC 1.2.1.12). Catalysed by glyceraldehyde 3-phosphate dehydrogenase (phosphorylating): gap (NWE53_13665).
- D-Ribose 5-phosphate <=> D-Ribulose 5-phosphate (R01056, EC 5.3.1.6). Catalysed by ribose 5-phosphate isomerase A: rpiA (NWE53_01430); ribose 5-phosphate isomerase B: rpiB (NWE53_07050).
- D-Fructose 6-phosphate <=> D-Fructose 1,6-bisphosphate. D-Fructose 1,6-bisphosphate + H2O <=> D-Fructose 6-phosphate + Orthophosphate (R00762, EC 3.1.3.11). Catalysed by fructose-1,6-bisphosphatase II / sedoheptulose-1,7-bisphosphatase: glpX (NWE53_02825).
- 2-Oxoadipate <=> Glutaryl-CoA. 2-Oxoadipate + CoA + NAD+ <=> Glutaryl-CoA + CO2 + NADH + H+ (R01933, EC 1.2.1.-). Catalysed by dihydrolipoyl dehydrogenase: lpdA; 2-oxoglutarate dehydrogenase E2 component (dihydrolipoamide succinyltransferase): odhB.
- Indole <=> L-Tryptophan. L-Serine + Indole <=> L-Tryptophan + H2O (R00674, EC 4.2.1.20). Catalysed by tryptophan synthase alpha chain: trpA.
- L-Arginine <=> Urea + L-Ornithine. L-Arginine + H2O <=> L-Ornithine + Urea (R00551, EC 3.5.3.1). Catalysed by arginase: rocF (NWE53_23100).
- Urea-1-carboxylate <=> CO2. Urea-1-carboxylate + H2O <=> 2 CO2 + 2 Ammonia (R00005, EC 3.5.1.54). Catalysed by allophanate hydrolase: atzF (NWE53_23975).
- Agmatine <=> Putrescine. Agmatine + H2O <=> Putrescine + Urea (R01157, EC 3.5.3.11). Catalysed by agmatinase: speB (NWE53_02760).
- Prephenate <=> 3-(4-Hydroxyphenyl)pyruvate. Prephenate + NAD+ <=> 3-(4-Hydroxyphenyl)pyruvate + CO2 + NADH + H+ (R01728, EC 1.3.1.12). Catalysed by cyclohexadieny/prephenate dehydrogenase: NWE53_25365.
- (S)-Malate <=> Fumarate. (S)-Malate <=> Fumarate + H2O (R01082, EC 4.2.1.2). Catalysed by fumarate hydratase, class II: fumC (NWE53_09770).
- D-Glucose 1-phosphate <=> alpha-D-Glucose 6-phosphate (R00959, EC 5.4.2.2). Catalysed by phosphoglucomutase: pgm (NWE53_11875).
- beta-D-Glucose 6-phosphate <=> D-Glucono-1,5-lactone 6-phosphate. beta-D-Glucose 6-phosphate + NADP+ <=> D-Glucono-1,5-lactone 6-phosphate + NADPH + H+ (R02736, EC 1.1.1.363, 1.1.1.49). Catalysed by glucose-6-phosphate 1-dehydrogenase: zwf (NWE53_25780).
- D-Glucono-1,5-lactone 6-phosphate <=> 6-Phospho-D-gluconate. D-Glucono-1,5-lactone 6-phosphate + H2O <=> 6-Phospho-D-gluconate (R02035, EC 3.1.1.31). Catalysed by 6-phosphogluconolactonase: pgl (NWE53_25785).
- 6-Phospho-D-gluconate <=> D-Ribulose 5-phosphate. 6-Phospho-D-gluconate + NADP+ <=> D-Ribulose 5-phosphate + CO2 + NADPH + H+ (R01528, EC 1.1.1.44). Catalysed by 6-phosphogluconate dehydrogenase: gnd (NWE53_03955).
- 6-Phospho-D-gluconate <=> D-Ribulose 5-phosphate. 6-Phospho-D-gluconate + NAD+ <=> D-Ribulose 5-phosphate + CO2 + NADH + H+ (R10221, EC 1.1.1.343). Catalysed by 6-phosphogluconate dehydrogenase: gnd.
- beta-D-Glucose 6-phosphate <=> D-Glucono-1,5-lactone 6-phosphate. beta-D-Glucose 6-phosphate + NAD+ <=> D-Glucono-1,5-lactone 6-phosphate + NADH + H+ (R10907, EC 1.1.1.363). Catalysed by glucose-6-phosphate 1-dehydrogenase: zwf.
- D-Glucose 1-phosphate <=> D-Glucose 6-phosphate (R08639, EC 5.4.2.2). Catalysed by phosphoglucomutase: pgm.
- D-Glucono-1,5-lactone <=> D-Gluconic acid. D-Glucono-1,5-lactone + H2O <=> D-Gluconic acid (R01519, EC 3.1.1.17). Catalysed by gluconolactonase: NWE53_01215, NWE53_26975.
- myo-Inositol <=> 2,4,6/3,5-Pentahydroxycyclohexanone. myo-Inositol + NAD+ <=> 2,4,6/3,5-Pentahydroxycyclohexanone + NADH + H+ (R01183, EC 1.1.1.18). Catalysed by myo-inositol 2-dehydrogenase / D-chiro-inositol 1-dehydrogenase: iolG (NWE53_22750).
- Starch <=> D-Glucose 1-phosphate. Starch + Orthophosphate <=> Amylose + D-Glucose 1-phosphate (R02111, EC 2.4.1.1). Catalysed by glycogen phosphorylase: NWE53_01905; 4-alpha-glucanotransferase: malQ (NWE53_01875).
- Succinate <=> Succinyl-CoA. ATP + Succinate + CoA <=> ADP + Orthophosphate + Succinyl-CoA (R00405, EC 6.2.1.5). Catalysed by succinyl-CoA synthetase alpha subunit: sucD (NWE53_14040); succinyl-CoA synthetase beta subunit: sucC (NWE53_14045).
- Succinate <=> Fumarate. Quinone + Succinate <=> Hydroquinone + Fumarate (R02164, EC 1.3.5.1). Catalysed by succinate dehydrogenase flavoprotein subunit: sdhA (NWE53_17935); succinate dehydrogenase cytochrome b subunit: sdhC (NWE53_17945); succinate dehydrogenase membrane anchor subunit: sdhD (NWE53_17940).
- L-Threonine <=> 2-Oxobutanoate. L-Threonine <=> 2-Oxobutanoate + Ammonia (R00996, EC 4.3.1.19). Catalysed by threonine dehydratase: NWE53_02465, NWE53_22375.
- Penicillin <=> Penicilloic acid. Penicillin + H2O <=> Penicilloic acid (R06363, EC 3.5.2.6). Catalysed by beta-lactamase class A: bla (NWE53_14235), bla (NWE53_27935).
- Fe-coproporphyrin III <=> Coproporphyrin III. Fe-coproporphyrin III + 2 H+ <=> Coproporphyrin III + Fe2+ (R11329, EC 4.99.1.9). Catalysed by protoporphyrin/coproporphyrin ferrochelatase: hemH.
- IMP <=> 1-(5'-Phosphoribosyl)-5-formamido-4-imidazolecarboxamide. IMP + H2O <=> 1-(5'-Phosphoribosyl)-5-formamido-4-imidazolecarboxamide (R01127, EC 3.5.4.10). Catalysed by phosphoribosylaminoimidazolecarboxamide formyltransferase / IMP cyclohydrolase: purH (NWE53_18050).
- IMP <=> Xanthosine 5'-phosphate. IMP + NAD+ + H2O <=> Xanthosine 5'-phosphate + NADH + H+ (R01130, EC 1.1.1.205). Catalysed by IMP dehydrogenase: guaB (NWE53_04645).
- Xanthosine 5'-phosphate <=> Xanthine. Xanthosine 5'-phosphate + Diphosphate <=> Xanthine + 5-Phospho-alpha-D-ribose 1-diphosphate (R02142, EC 2.4.2.22, 2.4.2.8). Catalysed by hypoxanthine phosphoribosyltransferase: hpt (NWE53_15360); xanthine phosphoribosyltransferase: gpt (NWE53_08590).
- Sulfate <=> Adenylyl sulfate. ATP + Sulfate <=> Diphosphate + Adenylyl sulfate (R00529, EC 2.7.7.4). Catalysed by sulfate adenylyltransferase subunit 2: cysD (NWE53_03380).
- N-Acetylornithine <=> L-Ornithine. N-Acetylornithine + H2O <=> Acetate + L-Ornithine (R00669, EC 3.5.1.16). Catalysed by acetylornithine deacetylase: argE (NWE53_19425), NWE53_24910.
- 5-Phosphoribosylamine <=> 5-Phospho-alpha-D-ribose 1-diphosphate. 5-Phosphoribosylamine + Diphosphate + L-Glutamate <=> L-Glutamine + 5-Phospho-alpha-D-ribose 1-diphosphate + H2O (R01072, EC 2.4.2.14). Catalysed by amidophosphoribosyltransferase: purF (NWE53_06800).
- L-Leucine <=> 4-Methyl-2-oxopentanoate. L-Leucine + 2-Oxoglutarate <=> 4-Methyl-2-oxopentanoate + L-Glutamate (R01090, EC 2.6.1.42). Catalysed by branched-chain amino acid aminotransferase: NWE53_11050.
- Butanoyl-CoA <=> Crotonoyl-CoA. Butanoyl-CoA + FAD <=> FADH2 + Crotonoyl-CoA (R01175, EC 1.3.8.7). Catalysed by acyl-CoA dehydrogenase: NWE53_28615.
- alpha-D-Glucose <=> beta-D-Glucose (R01602, EC 5.1.3.3). Catalysed by aldose 1-epimerase: NWE53_28345.
- Apo-[acyl-carrier protein] <=> Acyl-carrier protein. CoA + Apo-[acyl-carrier protein] <=> Adenosine 3',5'-bisphosphate + Acyl-carrier protein (R01625, EC 2.7.8.7). Catalysed by holo-[acyl-carrier protein] synthase: acpS (NWE53_02370).
- (S)-3-Hydroxybutanoyl-CoA <=> Acetoacetyl-CoA. (S)-3-Hydroxybutanoyl-CoA + NAD+ <=> Acetoacetyl-CoA + NADH + H+ (R01975, EC 1.1.1.35). Catalysed by 3-hydroxyacyl-CoA dehydrogenase / enoyl-CoA hydratase / 3-hydroxybutyryl-CoA epimerase: NWE53_25885.
- (S)-3-Hydroxybutanoyl-CoA <=> Crotonoyl-CoA. (S)-3-Hydroxybutanoyl-CoA <=> Crotonoyl-CoA + H2O (R03026, EC 4.2.1.17). Catalysed by 3-hydroxyacyl-CoA dehydrogenase / enoyl-CoA hydratase / 3-hydroxybutyryl-CoA epimerase: NWE53_25885.
- (S)-2-Methylbutanoyl-CoA <=> 2-Methylbut-2-enoyl-CoA. (S)-2-Methylbutanoyl-CoA + Acceptor <=> 2-Methylbut-2-enoyl-CoA + Reduced acceptor (R03172, EC 1.3.8.7). Catalysed by acyl-CoA dehydrogenase: NWE53_28615.
- 5-Phosphoribosylamine <=> 5'-Phosphoribosylglycinamide. ATP + 5-Phosphoribosylamine + Glycine <=> ADP + Orthophosphate + 5'-Phosphoribosylglycinamide (R04144, EC 6.3.4.13). Catalysed by phosphoribosylamine---glycine ligase: purD (NWE53_26020).
- 5'-Phosphoribosylglycinamide <=> 5'-Phosphoribosyl-N-formylglycinamide. 10-Formyltetrahydrofolate + 5'-Phosphoribosylglycinamide <=> Tetrahydrofolate + 5'-Phosphoribosyl-N-formylglycinamide (R04325, EC 2.1.2.2). Catalysed by phosphoribosylglycinamide formyltransferase 1: purN (NWE53_03615).
- 5'-Phosphoribosyl-N-formylglycinamide <=> 2-(Formamido)-N1-(5'-phosphoribosyl)acetamidine. ATP + 5'-Phosphoribosyl-N-formylglycinamide + L-Glutamine + H2O <=> ADP + Orthophosphate + 2-(Formamido)-N1-(5'-phosphoribosyl)acetamidine + L-Glutamate (R04463, EC 6.3.5.3). Catalysed by phosphoribosylformylglycinamidine synthase subunit PurS: purS (NWE53_18660); phosphoribosylformylglycinamidine synthase subunit PurQ / glutaminase: purQ; phosphoribosylformylglycinamidine synthase subunit PurL: purL (NWE53_14405).
- 2-(Formamido)-N1-(5'-phosphoribosyl)acetamidine <=> Aminoimidazole ribotide. ATP + 2-(Formamido)-N1-(5'-phosphoribosyl)acetamidine <=> ADP + Orthophosphate + Aminoimidazole ribotide (R04208, EC 6.3.3.1). Catalysed by phosphoribosylformylglycinamidine cyclo-ligase: purM (NWE53_03620).
- 5-Carboxyamino-1-(5-phospho-D-ribosyl)imidazole <=> 1-(5-Phospho-D-ribosyl)-5-amino-4-imidazolecarboxylate (R07405, EC 5.4.99.18). Catalysed by 5-(carboxyamino)imidazole ribonucleotide mutase: purE (NWE53_13785).
- 1-(5'-Phosphoribosyl)-5-amino-4-(N-succinocarboxamide)-imidazole <=> 1-(5'-Phosphoribosyl)-5-amino-4-imidazolecarboxamide. 1-(5'-Phosphoribosyl)-5-amino-4-(N-succinocarboxamide)-imidazole <=> Fumarate + 1-(5'-Phosphoribosyl)-5-amino-4-imidazolecarboxamide (R04559, EC 4.3.2.2). Catalysed by adenylosuccinate lyase: purB (NWE53_08825).
- 1-(5'-Phosphoribosyl)-5-amino-4-imidazolecarboxamide <=> 1-(5'-Phosphoribosyl)-5-formamido-4-imidazolecarboxamide. 10-Formyltetrahydrofolate + 1-(5'-Phosphoribosyl)-5-amino-4-imidazolecarboxamide <=> Tetrahydrofolate + 1-(5'-Phosphoribosyl)-5-formamido-4-imidazolecarboxamide (R04560, EC 2.1.2.3). Catalysed by phosphoribosylaminoimidazolecarboxamide formyltransferase / IMP cyclohydrolase: purH.
- (2S,3S)-3-Hydroxy-2-methylbutanoyl-CoA <=> 2-Methylacetoacetyl-CoA. (2S,3S)-3-Hydroxy-2-methylbutanoyl-CoA + NAD+ <=> 2-Methylacetoacetyl-CoA + NADH + H+ (R04203, EC 1.1.1.35). Catalysed by 3-hydroxyacyl-CoA dehydrogenase / enoyl-CoA hydratase / 3-hydroxybutyryl-CoA epimerase: NWE53_25885.
- (2S,3S)-3-Hydroxy-2-methylbutanoyl-CoA <=> 2-Methylbut-2-enoyl-CoA. (2S,3S)-3-Hydroxy-2-methylbutanoyl-CoA <=> 2-Methylbut-2-enoyl-CoA + H2O (R04204, EC 4.2.1.17). Catalysed by 3-hydroxyacyl-CoA dehydrogenase / enoyl-CoA hydratase / 3-hydroxybutyryl-CoA epimerase: NWE53_25885.
- 2-Octaprenyl-6-methoxy-1,4-benzoquinone <=> 2-Octaprenyl-3-methyl-6-methoxy-1,4-benzoquinone. 2-Octaprenyl-6-methoxy-1,4-benzoquinone + S-Adenosyl-L-methionine <=> 2-Octaprenyl-3-methyl-6-methoxy-1,4-benzoquinone + S-Adenosyl-L-homocysteine (R04990). Catalysed by demethylmenaquinone methyltransferase / 2-methoxy-6-polyprenyl-1,4-benzoquinol methylase: ubiE.
- 2-Octaprenyl-3-methyl-5-hydroxy-6-methoxy-1,4-benzoquinone <=> Ubiquinone-8. 2-Octaprenyl-3-methyl-5-hydroxy-6-methoxy-1,4-benzoquinone + S-Adenosyl-L-methionine <=> Ubiquinone-8 + S-Adenosyl-L-homocysteine (R05614, EC 2.1.1.64). Catalysed by 2-polyprenyl-6-hydroxyphenyl methylase / 3-demethylubiquinone-9 3-methyltransferase: ubiG.
- Sucrose <=> D-Fructose. Sucrose + H2O <=> D-Fructose + D-Glucose (R00801, EC 3.2.1.20). Catalysed by alpha-glucosidase: NWE53_11255.
- UDP-glucose <=> alpha,alpha'-Trehalose 6-phosphate. UDP-glucose + alpha-D-Glucose 6-phosphate <=> UDP + alpha,alpha'-Trehalose 6-phosphate (R02737, EC 2.4.1.15). Catalysed by trehalose 6-phosphate synthase: otsA (NWE53_25295).
- alpha,alpha'-Trehalose 6-phosphate <=> alpha,alpha-Trehalose. alpha,alpha'-Trehalose 6-phosphate + H2O <=> alpha,alpha-Trehalose + Orthophosphate (R02778, EC 3.1.3.12). Catalysed by trehalose 6-phosphate phosphatase: otsB (NWE53_25290).
- (S)-3-Methyl-2-oxopentanoic acid + Enzyme N6-(lipoyl)lysine <=> [Dihydrolipoyllysine-residue (2-methylpropanoyl)transferase] S-(2-methylbutanoyl)dihydrolipoyllysine + CO2 (R04225, EC 1.2.4.4). Catalysed by 2-oxoisovalerate dehydrogenase E1 component subunit alpha: NWE53_23015; 2-oxoisovalerate dehydrogenase E1 component subunit beta: NWE53_23020.
- Prephytoene diphosphate <=> all-trans-Phytoene + Diphosphate (R07270, EC 2.5.1.32). Catalysed by 15-cis-phytoene synthase: NWE53_07245.
- Enzyme N6-(dihydrolipoyl)lysine + NAD+ <=> Enzyme N6-(lipoyl)lysine + NADH + H+ (R07618, EC 1.8.1.4). Catalysed by dihydrolipoyl dehydrogenase: lpdA.

## Other genes on the map
- ppdK (NWE53_26745): pyruvate, orthophosphate dikinase [K01006; EC 2.7.9.1]
- plsX (NWE53_02625): phosphate acyltransferase [K03621; EC 2.3.1.274]

## Modules complete in this genome
- Valine/isoleucine biosynthesis, pyruvate => valine / 2-oxobutanoate => isoleucine (M00019)
- Cysteine biosynthesis, serine => cysteine (M00021)
- Histidine biosynthesis, PRPP => histidine (M00026)
- Glyoxylate cycle (M00012)
- Leucine biosynthesis, 2-oxoisovalerate => 2-oxoisocaproate (M00432)
- dTDP-L-Rha biosynthesis, Glc-1P => dTDP-L-Rha (M00793)
